AGORA2 Acidaminococcus sp BV3L6: Urea cycle
Organism: Acidaminococcus sp BV3L6
5 reactions and 3 genes.

- N(2)-acetyl-L-ornithine + H2O ⇌ Acetate + Ornithine in the cytosol. Acetylornithine deacetylase, reversible (EC 3.5.1.14, 3.5.1.16), encoded by HMPREF1246_RS09795. MetaNetX MNXR30607.
- Carbamoyl phosphate + Ornithine ⇌ L-citrulline + H+ + phosphate in the cytosol. ornithine carbamoyltransferase (EC 2.1.3.3), encoded by HMPREF1246_RS02265. MetaNetX MNXR51003.
- H+ + Ornithine → CO2 + Putrescine in the cytosol. Ornithine Decarboxylase (EC 4.1.1.17), no gene assigned. Rhea 22967; KEGG R00670; MetaNetX MNXR102209.
- 2-acetamido-5-oxopentanoate + NADP+ + phosphate ⇌ N-acetyl-L-gamma-glutamyl phosphate(3-) + H+ + NADPH in the cytosol. N-acetyl-g-glutamyl-phosphate reductase (EC 1.2.1.38), encoded by HMPREF1246_RS08165. MetaNetX MNXR571.
- L-Glutamate 5-semialdehyde → 1-Pyrroline-5-carboxylate + H2O + H+ in the cytosol. L-Glutamate 5-Semialdehyde Dehydratase (Spontaneous), no gene assigned. Rhea 28237; KEGG R03314; MetaNetX MNXR99897.